EICOSANOID METABOLISM in an organism or community that the file does not name
Subsystem of AUG25_reduced_model_CF_WT_P6_Bio141 (LewisLabUCSD/iCHO3K), a genome-scale metabolic model of an organism or community that the file does not name. It holds 42 reactions and 36 genes.

- 5-hydroperoxy-6-trans-8,11,14-cis-eicosatetraenoate -> h2o + leukotriene a4 cytosol in the cytosol. Arachidonate 5-lipoxygenase (EC 1.13.11.34), encoded by Alox5.
- h2o + leukotriene a4 cytosol -> 5,12-dihydroxy-6,8,10,14-eicosatetraenoic acid in the cytosol. Leukotriene A-4 hydrolase (EC 3.3.2.6), encoded by Lta4h.
- proton + o2 + nicotinamide adenine dinucleotide phosphate - reduced + 5,12-dihydroxy-6,8,10,14-eicosatetraenoic acid <-> h2o + nicotinamide adenine dinucleotide phosphate + w-hydroxyl leukotriene b4 in the cytosol. GapFill-R03866, encoded by LOC100755384 or LOC100761725 or LOC100773031 or LOC100773326 or LOC100774306 or LOC100774594.
- nicotinamide adenine dinucleotide + w-hydroxyl leukotriene b4 <-> proton + nicotinamide adenine dinucleotide - reduced + 20-oxo-leukotriene b4 in the cytosol. Alcohol Dehydrogenase, encoded by Adhfe1 or LOC100767061 or Adh7 or Adh5 or LOC100767633.
- h2o + nicotinamide adenine dinucleotide + 20-oxo-leukotriene b4 <-> 2 proton + nicotinamide adenine dinucleotide - reduced + w-carboxy leukotriene b4 in the cytosol. RE3012, encoded by Aldh9a1 or LOC100757371.
- proton + nicotinamide adenine dinucleotide phosphate - reduced + w-carboxy leukotriene b4 <-> nicotinamide adenine dinucleotide phosphate + 20-cooh-10,11-dihydro-ltb4 in the cytosol. RE3597, no gene assigned.
- 10,11-dihydro-20-trihydroxy-leukotriene b4 <-> proton + h2o + 20-cooh-10,11-dihydro-ltb4 in the cytosol. RE3437, no gene assigned.
- nicotinamide adenine dinucleotide + 5,12-dihydroxy-6,8,10,14-eicosatetraenoic acid <-> proton + nicotinamide adenine dinucleotide - reduced + 12-oxo-leukotriene b4 in the cytosol. RE3010, encoded by Chcr2 or LOC100752270 or Chcr1 or Cbr3.
- proton + nicotinamide adenine dinucleotide phosphate - reduced + 12-oxo-leukotriene b4 <-> nicotinamide adenine dinucleotide phosphate + 10,11-dihydro-12-oxo-ltb4 in the cytosol. RE3430, no gene assigned.
- proton + nicotinamide adenine dinucleotide phosphate - reduced + 10,11-dihydro-12-oxo-ltb4 <-> nicotinamide adenine dinucleotide phosphate + 10,11-dihydro-leukotriene b4 in the cytosol. RE3432, encoded by Chcr2 or LOC100752270 or Chcr1 or Cbr3.
- 10,11-dihydro-leukotriene b4 <-> 10,11-dihydro-12-epi-leukotriene b4 in the cytosol. RE3431, no gene assigned.
- proton + o2 + nicotinamide adenine dinucleotide phosphate - reduced + 10,11-dihydro-12-epi-leukotriene b4 -> h2o + nicotinamide adenine dinucleotide phosphate + 20-oh-10,11-dihydro-leukotriene b4 in the cytosol. RE3434, no gene assigned.
- proton + o2 + nicotinamide adenine dinucleotide phosphate - reduced + 20-oh-10,11-dihydro-leukotriene b4 -> h2o + nicotinamide adenine dinucleotide phosphate + 10,11-dihydro-20-dihydroxy-ltb4 in the cytosol. RE3436, no gene assigned.
- proton + o2 + nicotinamide adenine dinucleotide phosphate - reduced + 10,11-dihydro-20-dihydroxy-ltb4 -> h2o + nicotinamide adenine dinucleotide phosphate + 10,11-dihydro-20-trihydroxy-leukotriene b4 in the cytosol. RE3435, no gene assigned.
- nicotinamide adenine dinucleotide phosphate + 10,11-dihydro-12-epi-leukotriene b4 <-> proton + nicotinamide adenine dinucleotide phosphate - reduced + 10,11-dihydro-12-oxo-ltb4 in the cytosol. Carbonyl Reductase (NADPH), encoded by LOC100771290 or Cbr3.
- nicotinamide adenine dinucleotide phosphate + 5,12-dihydroxy-6,8,10,14-eicosatetraenoic acid -> proton + nicotinamide adenine dinucleotide phosphate - reduced + 12-oxo-leukotriene b4 in the cytosol. NADP-Dependent Leukotriene B4 12-Hydroxydehydrogenase, encoded by Ptgr1.
- 2 o2 + arachidonic acid -> prostaglandin-g2 in the endoplasmic reticulum. Prostaglandin-Endoperoxide Synthase, encoded by Ptgs2 or Ptgs1.
- 2 proton + prostaglandin-g2 -> h2o + prostaglandin h2 in the endoplasmic reticulum. Prostaglandin-Endoperoxide Synthase, encoded by Ptgs2 or Ptgs1.
- prostaglandin h2 -> thromboxane a2 in the endoplasmic reticulum. Thromboxane-A synthase (EC 5.3.99.5), encoded by Tbxas1.
- h2o [endoplasmic reticulum] + thromboxane a2 [endoplasmic reticulum] <-> 2 proton [cytosol] + 11-Dehydro-thromboxane B2 [cytosol]. RE3477, no gene assigned.
- 2 o2 + dihomo-gamma-linolenic acid (n-6) -> prostaglandin g1 in the cytosol. Prostaglandin-Endoperoxide Synthase, encoded by Ptgs2 or Ptgs1.
- proton + 2 o2 + nicotinamide adenine dinucleotide phosphate - reduced + arachidonic acid -> h2o + nicotinamide adenine dinucleotide phosphate + prostaglandin h2 in the cytosol. Prostaglandin G/H synthase, encoded by Ptgs2 or Ptgs1.
- prostaglandin h2 -> prostaglandin e2 in the cytosol. Prostaglandin-E Synthase (EC 5.3.99.3), encoded by Ptges3.
- proton + nicotinamide adenine dinucleotide phosphate - reduced + prostaglandin e2 -> nicotinamide adenine dinucleotide phosphate + prostaglandin f2alpha in the cytosol. Carbonyl reductase [NADPH] 1 (EC 1.1.1.189), encoded by Chcr2 or LOC100752270 or Chcr1 or LOC100753466.
- nicotinamide adenine dinucleotide + prostaglandin f2alpha -> proton + nicotinamide adenine dinucleotide - reduced + prostaglandin h2 in the cytosol. HMR 1325, no gene assigned.
- proton + prostaglandin e2 <-> h2o + prostaglandin-b2 in the cytosol. Prostaglandin-E2 Synthase, encoded by Ptgs2 or Ptgs1.
- h2o + prostaglandin a2 <-> prostaglandin e2 in the cytosol. Prostaglandin A2 synthase, encoded by Rpp14 or Scarf2.
- 2 o2 + proton + nicotinamide adenine dinucleotide phosphate - reduced + arachidonic acid -> h2o + nicotinamide adenine dinucleotide phosphate + prostaglandin h2 in the endoplasmic reticulum. Prostaglandin G/H synthase, encoded by Ptgs2 or Ptgs1.
- nicotinamide adenine dinucleotide + leukotriene b4(1-) <-> proton + nicotinamide adenine dinucleotide - reduced + 12-oxo-leukotriene b4 in the mitochondrion. RE3010, encoded by LOC100771290.
- proton + nicotinamide adenine dinucleotide phosphate - reduced + 10,11-dihydro-12-oxo-ltb4 <-> nicotinamide adenine dinucleotide phosphate + 10,11-dihydro-12-epi-leukotriene b4 in the mitochondrion. RE3432, encoded by LOC100771290.
- coenzyme a + atp c10h12n5o13p3 + 10,11-dihydro-12-epi-leukotriene b4 <-> amp c10h12n5o7p + diphosphate + 10,11-dihydro-ltb4-coa in the mitochondrion. RE3446, encoded by Acsl6 or Acsl5 or Acsl3 or Acsl1 or Acsl4.
- coenzyme a + atp c10h12n5o13p3 + 10,11-dihydro-leukotriene b4 <-> amp c10h12n5o7p + diphosphate + 10,11-dihydro-ltb4-coa in the mitochondrion. Long-Chain-Fatty-Acid Coenzyme A Ligase, encoded by Acsl4 or Acsbg1 or Acsl3 or Acsbg2 or Slc27a2 or Acsl1 or Acsl6 or Acsl5.
- proton + nicotinamide adenine dinucleotide phosphate - reduced + 10,11-dihydro-12-oxo-ltb4 <-> nicotinamide adenine dinucleotide phosphate + 10,11-dihydro-12-epi-leukotriene b4 in the peroxisome. RE3432, encoded by LOC100771290.
- coenzyme a + atp c10h12n5o13p3 + 10,11-dihydro-12-epi-leukotriene b4 <-> diphosphate + amp c10h12n5o7p + 10,11-dihydro-ltb4-coa in the peroxisome. RE3446, encoded by Acsl6 or Acsl3 or Acsl1 or Acsl4 or Slc27a2 or Acsl5.
- coenzyme a + atp c10h12n5o13p3 + 10,11-dihydro-leukotriene b4 <-> diphosphate + amp c10h12n5o7p + 10,11-dihydro-ltb4-coa in the peroxisome. Long-Chain-Fatty-Acid Coenzyme A Ligase, encoded by Acsl4 or Acsbg1 or Acsl3 or Acsbg2 or Slc27a2 or Acsl1 or Acsl6 or Acsl5.
- pgh3 <-> prostaglandin e3 in the cytosol. RE3496, no gene assigned.
- prostaglandin h3 <-> prostaglandin e3 in the cytosol. Prostaglandin-E Synthase, no gene assigned.
- prostaglandin h1 <-> prostaglandin e1 in the cytosol. RE3587, no gene assigned.
- nicotinamide adenine dinucleotide phosphate + leukotriene b4(1-) -> proton + nicotinamide adenine dinucleotide phosphate - reduced + 12-oxo-leukotriene b4 in the mitochondrion. Carbonyl Reductase (NADPH), encoded by Cbr3.
- proton + nicotinamide adenine dinucleotide phosphate - reduced + 10,11-dihydro-12-oxo-ltb4 -> nicotinamide adenine dinucleotide phosphate + 10,11-dihydro-leukotriene b4 in the mitochondrion. Carbonyl Reductase (NADPH), encoded by Cbr3.
- proton + nicotinamide adenine dinucleotide phosphate - reduced + 10,11-dihydro-12-oxo-ltb4 -> nicotinamide adenine dinucleotide phosphate + 10,11-dihydro-leukotriene b4 in the peroxisome. Carbonyl Reductase (NADPH), encoded by Cbr3.
- 2 proton + 2 o2 + nicotinamide adenine dinucleotide phosphate - reduced + 5,8,11,14,17-eicosapentenoic acid -> h2o + nicotinamide adenine dinucleotide phosphate + prostaglandin h3 in the cytosol. Prostaglandin-Endoperoxide Synthase, encoded by Ptgs2 or Ptgs1.